Cardiolipin Biosynthesis CL(22:5(7Z,10Z,13Z,16Z,19Z)/20:2(11Z,14Z)/16:1(9Z)/18:2(9Z,12Z)) (SMP0330608)

Organism: Mus musculus
Category: Metabolite Pathway / Metabolic

Description
Cardiolipin (CL) is an important component of the inner mitochondrial membrane where it constitutes about 20% of the total lipid composition. It is essential for the optimal function of numerous enzymes that are involved in mitochondrial energy metabolism (Wikipedia). Cardiolipin biosynthesis occurs mainly in the mitochondria, but there also exists an alternative synthesis route for CDP-diacylglycerol that takes place in the endoplasmic reticulum. This second route may supplement this pathway. All membrane-localized enzymes are coloured dark green in the image. First, dihydroxyacetone phosphate (or glycerone phosphate) from glycolysis is used by the cytosolic enzyme glycerol-3-phosphate dehydrogenase [NAD(+)] to synthesize sn-glycerol 3-phosphate. Second, the mitochondrial outer membrane enzyme glycerol-3-phosphate acyltransferase esterifies an acyl-group to the sn-1 position of sn-glycerol 3-phosphate to form 1-acyl-sn-glycerol 3-phosphate (lysophosphatidic acid or LPA). Third, the enzyme 1-acyl-sn-glycerol-3-phosphate acyltransferase converts LPA into phosphatidic acid (PA or 1,2-diacyl-sn-glycerol 3-phosphate) by esterifying an acyl-group to the sn-2 position of the glycerol backbone. PA is then transferred to the inner mitochondrial membrane to continue cardiolipin synthesis. Fourth, magnesium-dependent phosphatidate cytidylyltransferase catalyzes the conversion of PA into CDP-diacylglycerol. Fifth, CDP-diacylglycerol--glycerol-3-phosphate 3-phosphatidyltransferase synthesizes phosphatidylglycerophosphate (PGP). Sixth, phosphatidylglycerophosphatase and protein-tyrosine phosphatase dephosphorylates PGP to form phosphatidylglycerol (PG). Last, cardiolipin synthase catalyzes the synthesis of cardiolipin by transferring a phosphatidyl group from a second CDP-diacylglycerol to PG. It requires a divalent metal cation cofactor.

Reactions among these elements
1. Dihydroxyacetone phosphate + NADH => Glycerol 3-phosphate + NAD; catalyst: Glycerol-3-phosphate dehydrogenase [NAD(+)], cytoplasmic (Gpd1)
2. Clupanodonoyl-CoA + Glycerol 3-phosphate => Coenzyme A + LysoPA(22:5(7Z,10Z,13Z,16Z,19Z)/0:0); catalyst: Glycerol-3-phosphate acyltransferase (Gpam)

Proteins
Glycerol-3-phosphate dehydrogenase [NAD(+)], cytoplasmic (Gpd1, P13707); Glycerol-3-phosphate dehydrogenase [NAD(+)], cytoplasmic (Gpd1, Q5DTS5); 1-Acyl-sn-glycerol-3-phosphate acyltransferase epsilon (Agpat5, Q9D1E8); 1-acyl-sn-glycerol-3-phosphate acyltransferase epsilon (Agpat5, Q8CGN6); Phosphatidate cytidylyltransferase 2 (Cds2, Q99L43); Phosphatidate cytidylyltransferase 2 (Cds2, Q6NSU1); CDP-diacylglycerol--glycerol-3-phosphate 3-phosphatidyltransferase, mitochondrial (Pgs1, Q8BHF7); CDP-diacylglycerol--glycerol-3-phosphate 3-phosphatidyltransferase, mitochondrial (Pgs1, Q8R4R7); Phosphatidylglycerophosphatase and protein-tyrosine phosphatase 1 (Ptpmt1, Q66GT5); Phosphatidylglycerophosphatase and protein-tyrosine phosphatase 1 (Ptpmt1, Q9D622); Glycerol-3-phosphate acyltransferase; Cardiolipin synthase

Genes in the diagram
Gpam, Crls1

Metabolites
CDP-DG(16:1(9Z)/18:2(9Z,12Z)); Clupanodonoyl-CoA; Coenzyme A; Cytidine monophosphate; Cytidine triphosphate; Dihydroxyacetone phosphate; Eicosadienoyl-CoA; Glycerol 3-phosphate; Hydrogen Ion; LysoPA(22:5(7Z,10Z,13Z,16Z,19Z)/0:0); NAD; NADH; PA(22:5(7Z,10Z,13Z,16Z,19Z)/20:2(11Z,14Z)); PG(16:0/16:0); Phosphate; Pyrophosphate; Water

References
PMID 3027100, PMID 3755721, PMID 3015943, PMID 1721057, PMID 16682971, PMID 16141072